Fructose and mannose metabolism in Escherichia coli O157 H7 str EC4045
Subsystem of AGORA2 Escherichia coli O157 H7 str EC4045, a genome-scale metabolic model of Escherichia coli O157 H7 str EC4045, version 2.01. It holds 19 reactions and 22 genes.

1. D-Fructose 1-Phosphate D-Glyceraldehyde-3-Phosphate-Lyase, EC 4.1.2.13
   D-Fructose 1-phosphate <-> Dihydroxyacetone phosphate + D-Glyceraldehyde  (cytosol)
   Genes: ECH7EC4045_RS20415

2. L-fuculose 1-phosphate aldolase, EC 4.1.2.17
   L-Fuculose 1-phosphate <-> Dihydroxyacetone phosphate + (S)-lactaldehyde  (cytosol)
   Genes: ECH7EC4045_RS21050

3. Rhamnulose-1-phosphate aldolase, EC 4.1.2.19
   L-Rhamnulose 1-phosphate <-> Dihydroxyacetone phosphate + (S)-lactaldehyde  (cytosol)
   Genes: ECH7EC4045_RS15480

4. L-fucose isomerase, EC 5.3.1.25
   L-fucose <-> L-fuculose  (cytosol)
   Genes: ECH7EC4045_RS21040

5. L-fuculokinase, EC 2.7.1.51
   ATP + L-fuculose -> ADP + L-Fuculose 1-phosphate + H+  (cytosol)
   Genes: ECH7EC4045_RS21035

6. Hexokinase (D-Mannose:ATP), EC 2.7.1.1, 2.7.1.7
   ATP + D-Mannose -> ADP + H+ + D-Mannose 6-phosphate  (cytosol)

7. Mannose-6-Phosphate Isomerase, EC 5.3.1.8
   D-Mannose 6-phosphate <-> D-Fructose 6-phosphate  (cytosol)
   Genes: ECH7EC4045_RS03690 or ECH7EC4045_RS01010 or ECH7EC4045_RS00920

8. mannitol-1-phosphate 5-dehydrogenase, EC 1.1.1.17
   D-Mannitol 1-phosphate + NAD+ <-> D-Fructose 6-phosphate + H+ + NADH  (cytosol)
   Genes: ECH7EC4045_RS17155

9. sorbitol-6-phosphate dehydrogenase, EC 1.1.1.140
   NAD+ + D-Sorbitol 6-phosphate <-> D-Fructose 6-phosphate + H+ + NADH  (cytosol)
   Genes: ECH7EC4045_RS21505 or ECH7EC4045_RS14840

10. Phosphomannomutase, EC 5.4.2.8
   D-Mannose 1-phosphate <-> D-Mannose 6-phosphate  (cytosol)
   Genes: ECH7EC4045_RS00925 or ECH7EC4045_RS01015

11. Mannose-1-Phosphate Guanylyltransferase (GDP), EC 2.7.7.22
   GDP + H+ + D-Mannose 1-phosphate -> GDP-alpha-D-mannose(2-) + phosphate  (cytosol)
   Genes: ECH7EC4045_RS00920 or ECH7EC4045_RS01010

12. GDP-D-Mannose Dehydratase, EC 4.2.1.47
   GDP-alpha-D-mannose(2-) -> GDP-4-dehydro-6-deoxy-alpha-D-mannose(2-) + H2O  (cytosol)
   Genes: ECH7EC4045_RS00995 or ECH7EC4045_RS00900

13. GDP-L-Fucose Synthase, EC 1.1.1.271
   GDP-4-dehydro-6-deoxy-alpha-D-mannose(2-) + H+ + NADPH -> GDP-L-fucose(2-) + NADP+  (cytosol)
   Genes: ECH7EC4045_RS00905 or ECH7EC4045_RS01000

14. Alpha-galactosidase (EC 3.2.1.22)
   H2O + mannotriose (beta-1,4) <-> D-Galactose + Melibiose  (cytosol)
   Genes: ECH7EC4045_RS14280

15. L-rhamnose isomerase, EC 5.3.1.14
   L-Rhamnose <-> L-Rhamnulose  (cytosol)
   Genes: ECH7EC4045_RS15475

16. rhamnulokinase, EC 2.7.1.5
   ATP + L-Rhamnulose -> ADP + H+ + L-Rhamnulose 1-phosphate  (cytosol)
   Genes: ECH7EC4045_RS15470

17. L-sorbose 1-phosphate reductase, EC 1.1.1.-
   NADPH + L-Sorbose 1-phosphate <-> NADP+ + D-Sorbitol 6-phosphate  (cytosol)
   Genes: ECH7EC4045_RS14860

18. xylose isomerase, EC 5.3.1.5
   D-glucose <-> D-Fructose  (cytosol)
   Genes: ECH7EC4045_RS17290

19. Hexokinase (D-Fructose:ATP), EC 2.7.1.1, 2.7.1.4
   ATP + D-Fructose -> ADP + D-Fructose 6-phosphate + H+  (cytosol)